AGORA2 Staphylococcus aureus subsp aureus CIG1612: Squalene and cholesterol synthesis
Organism: Staphylococcus aureus subsp aureus CIG1612
5 reactions and 6 genes.

reaction | equation | compartment | EC | gene rule | PMID
Hydroxymethylglutaryl CoA synthase | CoA + H+ + Hydroxymethylglutaryl-CoA ⇌ Acetoacetyl-CoA + Acetyl-CoA + H2O | cytosol | 2.3.3.10 | DH51_RS05710 or DH51_RS18705 | -
Mevalonate Kinase (ATP) Cytosol | ATP + (R)-mevalonate → (R)-5-phosphonatomevalonate(3-) + ADP + H+ | cytosol | - | DH51_RS09800 | -
Phosphomevalonate Kinase, Cytosol | (R)-5-phosphonatomevalonate(3-) + ATP → (R)-5-Diphosphomevalonate + ADP | cytosol | - | DH51_RS09810 | -
Diphosphomevalonate Decarboxylase, Cytosol | (R)-5-Diphosphomevalonate + ATP → ADP + CO2 + Isopentenyl diphosphate + phosphate | cytosol | - | DH51_RS09805 | -
Isopentenyl-Diphosphate D-Isomerase | Isopentenyl diphosphate ⇌ Dimethylallyl diphosphate | cytosol | 5.3.3.2 | DH51_RS04575 | -

Genes: DH51_RS09805, DH51_RS05710, DH51_RS18705, DH51_RS04575, DH51_RS09800, DH51_RS09810